One subsystem of Path2Models BMID000000140881, a genome-scale metabolic model of Ilyobacter polytropus (strain DSM 2926 / CuHBu1): 11 reactions and 21 genes.
The model assigns no subsystems; reactions are grouped by the KEGG pathway of their KEGG reaction, so a group may be only a fragment of its pathway. Arrows are two-way because the pipeline did not curate directions.

reaction | equation | compartment | EC | gene rule | PMID
1-(5-phospho-D-ribosyl)-ATP:diphosphate phospho-alpha-D-ribosyl-transferase | ATP + 5-phosphoribosyl diphosphate ⇌ diphosphate(3-) + 1-(5-phospho-D-ribosyl)-ATP | intracellular | 2.4.2.17 | Ilyop_2699 or Ilyop_2700 or MetaCyc_GJ9I_2790_MONOMER | -
Phosphoribosyl-ATP pyrophosphohydrolase | H(+) + diphosphate(3-) + 1-(5-phosphoribosyl)-5'-AMP ⇌ 1-(5-phospho-D-ribosyl)-ATP + H2O | intracellular | 3.6.1.31 | Ilyop_2707 or MetaCyc_GJ9I_2797_MONOMER | -
5-Amino-2-oxopentanoate:2-oxoglutarate aminotransferase | 3-(imidazol-4-yl)-2-oxopropyl phosphate(2-) + L-glutamate ⇌ L-histidinol phosphate(1-) + 2-oxoglutarate | intracellular | 2.6.1.9 | Ilyop_1685 or Ilyop_2702 or MetaCyc_GJ9I_1716_MONOMER or MetaCyc_GJ9I_2792_MONOMER | -
L-Histidinol-phosphate phosphohydrolase | L-histidinol(1+) + phosphate ⇌ L-histidinol phosphate(1-) + H2O | intracellular | 3.1.3.15 | Ilyop_0734 or MetaCyc_GJ9I_2793_MONOMER | -
D-erythro-1-(Imidazol-4-yl)glycerol 3-phosphate hydro-lyase | 3-(imidazol-4-yl)-2-oxopropyl phosphate(2-) + H2O ⇌ D-erythro-1-(imidazol-4-yl)glycerol 3-phosphate(2-) | intracellular | 4.2.1.19 | Ilyop_2703 or MetaCyc_GJ9I_2793_MONOMER | -
R04558 | H(+) + D-erythro-1-(imidazol-4-yl)glycerol 3-phosphate(2-) + 5-amino-1-(5-phospho-D-ribosyl)imidazole-4-carboxamide(2-) + L-glutamate ⇌ 5-[(5-phospho-1-deoxy-D-ribulos-1-ylimino)methylamino]-1-(5-phospho-D-ribosyl)imidazole-4-carboxamide + L-glutamine zwitterion | intracellular | 2.4.2.-, 4.1.3.- | Ilyop_2706 or Ilyop_2704 or MetaCyc_GJ9I_2794_MONOMER or MetaCyc_GJ9I_2796_MONOMER | -
N-(5'-Phospho-D-ribosylformimino)-5-amino-1- (5''-phospho-D-ribosyl)-4-imidazolecarboxamide ketol-isomerase | 1-(5-phospho-D-ribosyl)-5-[(5-phospho-D-ribosylamino)methylideneamino]imidazole-4-carboxamide(4-) ⇌ 5-[(5-phospho-1-deoxy-D-ribulos-1-ylimino)methylamino]-1-(5-phospho-D-ribosyl)imidazole-4-carboxamide | intracellular | 5.3.1.16 | Ilyop_2705 or MetaCyc_GJ9I_2795_MONOMER | -
1-(5-phospho-D-ribosyl)-AMP 1,6-hydrolase | 1-(5-phospho-D-ribosyl)-5-[(5-phospho-D-ribosylamino)methylideneamino]imidazole-4-carboxamide(4-) ⇌ 1-(5-phosphoribosyl)-5'-AMP + H2O | intracellular | 3.5.4.19 | Ilyop_2707 or MetaCyc_GJ9I_2797_MONOMER | -
S-adenosyl-L-methionine:L-histidine N-methyltransferase | H(+) + S-adenosyl-L-homocysteine + N(pros)-methyl-L-histidine ⇌ L-histidine zwitterion + S-adenosyl-L-methionine | intracellular | 2.1.1.- | Ilyop_1277 | -
L-histidinal:NAD+ oxidoreductase | H2O + L-histidinal + NAD(+) ⇌ 2 H(+) + NADH(2-) + L-histidine zwitterion | intracellular | 1.1.1.23 | Ilyop_2701 or MetaCyc_GJ9I_2791_MONOMER | -
L-Histidinol:NAD+ oxidoreductase | H(+) + NADH(2-) + L-histidinal ⇌ L-histidinol(1+) + NAD(+) | intracellular | 1.1.1.23 | Ilyop_2701 or MetaCyc_GJ9I_2791_MONOMER | -

Genes: Ilyop_2699, Ilyop_2700, MetaCyc_GJ9I_2790_MONOMER, Ilyop_2701, MetaCyc_GJ9I_2791_MONOMER, Ilyop_0734, MetaCyc_GJ9I_2793_MONOMER, Ilyop_1685, Ilyop_2702, MetaCyc_GJ9I_1716_MONOMER, MetaCyc_GJ9I_2792_MONOMER, Ilyop_2703, Ilyop_2705, MetaCyc_GJ9I_2795_MONOMER, Ilyop_2707, MetaCyc_GJ9I_2797_MONOMER, Ilyop_2706, Ilyop_2704, MetaCyc_GJ9I_2794_MONOMER, MetaCyc_GJ9I_2796_MONOMER, Ilyop_1277

Subsystem: Histidine metabolism